Path2Models BMID000000140935: Xylene degradation
Organism: Oceanobacillus iheyensis (strain DSM 14371 / JCM 11309 / KCTC 3954 / HTE831)
6 reactions and 7 genes.
The model assigns no subsystems; reactions are grouped by the KEGG pathway of their KEGG reaction, so a group may be only a fragment of its pathway. Arrows are two-way because the pipeline did not curate directions.

1. acetaldehyde:NAD+ oxidoreductase (CoA-acetylating) (MNXR353_i), EC 1.2.1.10
   H(+) + NADH(2-) + acetyl-CoA(4-) <=> CoA + acetaldehyde + NAD(+)  (intracellular)
   Genes: MetaCyc_GI2A_259_MONOMER or MetaCyc_GI2A_532_MONOMER or MetaCyc_GI2A_924_MONOMER or MetaCyc_GI2A_2930_MONOMER or MetaCyc_GI2A_3328_MONOMER
   KEGG R00228

2. R05347 (MNXR169_i), EC 1.1.1.90
   H(+) + NADH(2-) + m-tolualdehyde <=> 3-methylbenzyl alcohol + NAD(+)  (intracellular)
   Genes: MetaCyc_GI2A_2722_MONOMER
   KEGG R05347

3. 4-Methylbenzyl alcohol:NAD+ oxidoreductase (MNXR242_i), EC 1.1.1.90
   H(+) + NADH(2-) + p-tolualdehyde <=> 4-methylbenzyl alcohol + NAD(+)  (intracellular)
   Genes: MetaCyc_GI2A_2722_MONOMER
   KEGG R05282

4. R02601 (MNXR3976_i), EC 4.2.1.-, 4.2.1.80
   H2O + 2-Hydroxy-2,4-pentadienoate <=> 4-hydroxy-2-oxopentanoate  (intracellular)
   Genes: MetaCyc_GI2A_466_MONOMER
   KEGG R02601

5. R05297 (MNXR55808_i), EC 4.2.1.132, 4.2.1.80
   2-Hydroxy-cis-hex-2,4-dienoate + H2O <=> 4-hydroxy-2-oxohexanoate  (intracellular)
   Genes: MetaCyc_GI2A_466_MONOMER
   KEGG R05297, R05864

6. R05298 (MNXR2998_i), EC 4.1.3.-, 4.1.3.39
   pyruvate + propanal <=> 4-hydroxy-2-oxohexanoate  (intracellular)
   KEGG R05298

Genes: MetaCyc_GI2A_259_MONOMER, MetaCyc_GI2A_532_MONOMER, MetaCyc_GI2A_924_MONOMER, MetaCyc_GI2A_2930_MONOMER, MetaCyc_GI2A_3328_MONOMER, MetaCyc_GI2A_466_MONOMER, MetaCyc_GI2A_2722_MONOMER